# Phosphatidylethanolamine Biosynthesis PE(20:4(8Z,11Z,14Z,17Z)-2OH(5S,6R)/20:0) (SMP0127501, PW129120)

Organism: Homo sapiens
Category: Metabolic

## Description
Phosphatidylethanolamines (PE) are a class of phospholipids that incorporate a phosphoric acid headgroup into a diacylglycerol backbone. They are the second most abundant phospholipid in eukaryotic cell membranes, and contrary to phosphatidylcholine, it is concentrated with phosphatidylserine in the cell membrane's inner leaflet. In Homo sapiens, there exist two phosphatidylethanolamine biosynthesis pathways. In the visualization, all enzymes that are dark green in colour are membrane-localized. The first pathway synthesizes phosphatidylethanolamine from ethanolamine via the Kennedy pathway. First, the cytosol-localized enzyme choline/ethanolamine kinase catalyzes the conversion of choline into phosphocholine. Second, choline-phosphate cytidylyltransferase, localized to the endoplasmic reticulum membrane, catalyzes the conversion of phosphocholine to CDP-choline. Last, choline/ethanolaminephosphotransferase catalyzes phosphatidylcholine biosynthesis from CDP-choline. It requires either magnesium or manganese ions as cofactors. Phosphatidylethanolamine is also synthesized from phosphatidylserine at the mitochondrial inner membrane by phosphatidylserine decarboxylase. Phosphatidylserine, itself, is synthesized using a base-exchange reaction with phosphatidylcholine. This reaction is catalyzed by phosphatidylserine synthase which is located in the endoplasmic reticulum membrane.

## Proteins
Choline/ethanolamine kinase (CHKB, Q9Y259); Ethanolamine-phosphate cytidylyltransferase (PCYT2, Q99447); PhosphatidylSerine SYnthase; Choline/EthanolaminePhosphoTransferase

## Genes in the diagram
CHKA, PTDSS1, PISD, CEPT1

## Metabolites
Adenosine diphosphate; Adenosine triphosphate; Carbon dioxide; CDP-ethanolamine; Choline; Cytidine monophosphate; Cytidine triphosphate; Ethanolamine; Hydrogen Ion; L-Serine; O-Phosphoethanolamine; Phosphatidylcholine; Pyrophosphate

## Reactions among these elements
1. Ethanolamine + Adenosine triphosphate => O-Phosphoethanolamine + Adenosine diphosphate + Hydrogen Ion; enzyme: Choline/ethanolamine kinase (CHKA)
2. Cytidine triphosphate + O-Phosphoethanolamine => Pyrophosphate + CDP-ethanolamine; enzyme: Ethanolamine-phosphate cytidylyltransferase (PCYT2)

## References
PMID 22791820, PMID 10893425, PMID 19915674, PMID 1618328, PMID 16554811, PMID 15489334, PMID 9083101, PMID 14702039